Organism: Homo sapiens
Category: Metabolic

## Description
A triglyceride (TG, triacylglycerol, TAG, or triacylglyceride) is an ester derived from glycerol and three fatty acids. Triglycerides are the main constituents of body fat in humans and other animals, as well as vegetable fat. They are also present in the blood to enable the bidirectional transference of adipose fat and blood glucose from the liver, and are a major component of human skin oils. (Wikipedia) De novo biosynthesis of triglycerides is also known as the phosphatidic acid pathway, and it is mainly associated with the liver and adipose tissue. All membrane-localized enzymes are coloured dark green in the image. First, dihydroxyacetone phosphate (or glycerone phosphate) from glycolysis is used by the cytosolic enzyme glycerol-3-phosphate dehydrogenase [NAD(+)] to synthesize sn-glycerol 3-phosphate. Second, the mitochondrial outer membrane enzyme glycerol-3-phosphate acyltransferase esterifies an acyl-group to the sn-1 position of sn-glycerol 3-phosphate to form 1-acyl-sn-glycerol 3-phosphate (lysophosphatidic acid or LPA). The next three steps are localized to the endoplasmic reticulum membrane. The enzyme 1-acyl-sn-glycerol-3-phosphate acyltransferase converts LPA into phosphatidic acid (1,2-diacyl-sn-glycerol 3-phosphate) by esterifying an acyl-group to the sn-2 position of the glycerol backbone. Next, magnesium-dependent phosphatidate phosphatase catalyzes the conversion of phosphatidic acid into diacylglycerol. Last, the enzyme diacylglycerol O-acyltransferase synthesizes triacylglycerol from diacylglycerol and a fatty acyl-CoA.

## Steps
1. NADH + Dihydroxyacetone phosphate + Hydrogen Ion => NAD + Glycerol 3-phosphate; catalysed by Glycerol-3-phosphate dehydrogenase [NAD(+)], cytoplasmic (GPD1)
2. Anteisopentacosanoyl-CoA + Glycerol 3-phosphate => Coenzyme A + LPA(a-25:0/0:0); catalysed by Glycerol-3-phosphate acyltransferase 1, mitochondrial (GPAM)
3. LPA(a-25:0/0:0) + Anteisopentacosanoyl-CoA => Coenzyme A + PA(a-25:0/a-25:0); catalysed by 1-acyl-sn-glycerol-3-phosphate acyltransferase alpha (AGPAT1)
4. Water + PA(a-25:0/a-25:0) => DG(a-25:0/a-25:0/0:0) + Phosphate; catalysed by Phosphatidate phosphatase LPIN1 (LPIN1)
5. DG(a-25:0/a-25:0/0:0) + Isopentadecanoyl-CoA => Coenzyme A + TG(a-25:0/a-25:0/i-15:0); catalysed by Diacylglycerol O-acyltransferase 1 (DGAT1)

## Linked pathways
Glycolysis via Dihydroxyacetone phosphate

## Proteins
Glycerol-3-phosphate acyltransferase 1, mitochondrial (GPAM, Q9HCL2); Glycerol-3-phosphate dehydrogenase [NAD(+)], cytoplasmic (GPD1, P21695); 1-acyl-sn-glycerol-3-phosphate acyltransferase alpha (AGPAT1, Q99943); Diacylglycerol O-acyltransferase 1 (DGAT1, O75907); Phosphatidate phosphatase LPIN1 (LPIN1, Q14693)

## Metabolites
Anteisopentacosanoyl-CoA; Coenzyme A; DG(a-25:0/a-25:0/0:0); Dihydroxyacetone phosphate; Glycerol 3-phosphate; Hydrogen Ion; Isopentadecanoyl-CoA; LPA(a-25:0/0:0); NAD; NADH; PA(a-25:0/a-25:0); Phosphate; TG(a-25:0/a-25:0/i-15:0); Water

## References
PMID 18238778, PMID 21873652, PMID 16214399, PMID 8944226, PMID 24549054, PMID 7772607, PMID 14702039, PMID 17974005

Pathway: De Novo Triacylglycerol Biosynthesis TG(a-25:0/a-25:0/i-15:0) (SMP0039249, PW040153)